AGORA 1.03 Lactococcus garvieae ATCC 49156: Glutathione metabolism
Organism: Lactococcus garvieae ATCC 49156
4 reactions and 5 genes.

- L-cysteinylglycine + H2O -> L-cysteine + Glycine in the cytosol. Alanyl Aminopeptidase (Cys-Gly) (EC 3.4.11.1, 3.4.11.2, 3.4.11.23), encoded by g.26658.CDS.1555 or g.26658.CDS.1534 or g.26658.CDS.553 or g.26658.CDS.553.
- ATP + L-cysteine + L-glutamate(1-) -> ADP + gamma-L-Glutamyl-L-cysteine + H+ + phosphate in the cytosol. Gamma-Glutamylcysteine Synthetase (EC 6.3.2.2), encoded by g.26658.CDS.125.
- ATP + gamma-L-Glutamyl-L-cysteine + Glycine -> ADP + Reduced glutathione + H+ + phosphate in the cytosol. Glutathione Synthetase (EC 6.3.2.3), encoded by g.26658.CDS.125.
- 2 Reduced glutathione + Hydrogen peroxide -> Oxidized glutathione + 2 H2O in the cytosol. Glutathione Peroxidase, encoded by g.26658.CDS.22 or g.26658.CDS.22.